568813.3 (emmamglass/PATHGENN): Terpenoid backbone biosynthesis
Organism: Streptococcus suis SC84
13 reactions and 12 genes.
The model file names no subsystems; reactions are grouped by the subsystem or pathway that their identifiers have in BiGG, VMH, KEGG or MetaCyc, so a group may be only a fragment of its pathway.
Identifiers like sth:STH1670 are KEGG genes, often of other species, which seem to stand in for this genome's matching genes.

- 1-Hydroxy-2-methyl-2-butenyl 4-diphosphate + NADH + H+ → H2O + NAD + DMAPP in the cytosol. (E)-4-hydroxy-3-methylbut-2-en-1-yl diphosphate reductase (EC 1.17.1.2), encoded by sth:STH1670.
- Isopentenyldiphosphate ⇌ DMAPP in the cytosol. Isopentenylpyrophosphate Isomerase (EC 5.3.3.2), encoded by piv:NCTC13079_01562 or ssb:SSUBM407_0263.
- Isopentenyldiphosphate + DMAPP → PPi + H+ + Geranyldiphosphate in the cytosol. (2E,6E)-farnesyl diphosphate synthetase (EC 2.5.1.1), encoded by ssb:SSUBM407_1541.
- Geranyldiphosphate + Isopentenyldiphosphate → PPi + H+ + Farnesyldiphosphate in the cytosol. (2E,6E)-farnesyl diphosphate synthase (EC 2.5.1.10), encoded by ssb:SSUBM407_1541.
- Farnesyldiphosphate + 4 Isopentenyldiphosphate → all-trans-Heptaprenyl diphosphate + 4 PPi + 4 H+ in the cytosol. Heppp Synthase (EC 2.5.1.30), encoded by ssus:NJAUSS_1623 or ssb:SSUBM407_1635 or sth:STH903.
- Isopentenyldiphosphate + Farnesyldiphosphate → Geranylgeranyl diphosphate + PPi + H+ in the cytosol. Trans,Trans-Farnesyl-Diphosphate:Isopentenyl-Diphosphate Farnesyltranstransferase (EC 2.5.1.29), encoded by ssb:SSUBM407_1541.
- NADPH + H+ + 1-Hydroxy-2-methyl-2-butenyl 4-diphosphate → H2O + NADP + Isopentenyldiphosphate in the cytosol. (E)-4-hydroxy-3-methylbut-2-en-1-yl diphosphate reductase (EC 1.17.1.2), encoded by sth:STH1670.
- trans,trans,cis-Geranylgeranyl diphosphate + 7 Isopentenyldiphosphate → 7 PPi + 7 H+ + Bactoprenyl diphosphate in the cytosol. Di-Trans,Poly-Cis-Decaprenyl-Diphosphate:Isopentenyl-Diphosphate (EC 2.5.1.31), encoded by ssb:SSUBM407_1826.
- 2-C-methyl-D-erythritol4-phosphate + NADP ⇌ 1-deoxy-D-xylulose5-phosphate + NADPH + H+ in the cytosol. 1-Deoxy-D-xylulose-5-phosphate isomeroreductase (EC 1.1.1.267), encoded by psim:KR76_10670.
- Mevalonic acid + 2 NAD + CoA ⇌ 2 NADH + 2 H+ + HMG-CoA in the cytosol. Hydroxymethylglutaryl-Coa Reductase (EC 1.1.1.88), encoded by ssb:SSUBM407_1530.
- ATP + Mevalonic acid → 5-phosphomevalonate + ADP + H+ in the cytosol. ATP:(R)-mevalonate 5-phosphotransferase (EC 2.7.1.36), no gene assigned.
- 5-phosphomevalonate + ATP + H+ ⇌ 5-diphosphomevalonate + ADP in the cytosol. Atp:(R)-5-Phosphomevalonate Phosphotransferase (EC 2.7.4.2), encoded by ssb:SSUBM407_0262.
- 5-diphosphomevalonate + ATP → Isopentenyldiphosphate + ADP + Phosphate + CO2 in the cytosol. Atp:(R)-5-Diphosphomevalonate Carboxy-Lyase (Adding Atp; Isopentenyl-Diphosphate-Forming) (EC 4.1.1.33), encoded by ssb:SSUBM407_0261.